modelPP_hLF (edkerk/pcSecYeastSpecies): Reactions with no subsystem (part 91 of 115)
Organism: Komagataella phaffii GS115
18092 reactions and 849 genes.

15894. r_PAS_chr3_0675_peptide_translation
   2310 H2O + 1155 ATP + 1155 GTP + 24 L-Tyrosyl-tRNA(Tyr) + 49 L-Alanyl-tRNA(Ala) + 30 L-Arginyl-tRNA(Arg) + 14 L-Asparaginyl-tRNA(Asn) + 9 L-Cysteinyl-tRNA(Cys) + 8 L-Glutaminyl-tRNA(Gln) + 35 Glycyl-tRNA(Gly) + 17 L-Histidyl-tRNA(His) + 39 L-Isoleucyl-tRNA(Ile) + 41 L-Leucyl-tRNA(Leu) + 43 L-Lysine-tRNA (Lys) + 12 L-Methionyl-tRNA (Met) + 24 L-Phenylalanyl-tRNA(Phe) + 33 L-Prolyl-tRNA(Pro) + 38 L-Seryl-tRNA(Ser) + 28 L-Threonyl-tRNA(Thr) + 12 L-Tryptophanyl-tRNA(Trp) + 32 L-Valyl-tRNA(Val) + 48 L-Aspartyl-tRNA(Asp) + 41 L-Glutamyl-tRNA(Glu) -> 2310 H+ + 2310 Phosphate + 1155 ADP + 1155 GDP + 24 tRNA(Tyr) + 49 tRNA(Ala) + 30 tRNA(Arg) + 14 tRNA(Asn) + 9 tRNA(Cys) + 8 tRNA(Gln) + 35 tRNA(Gly) + 17 tRNA(His) + 39 tRNA(Ile) + 41 tRNA(Leu) + 43 tRNA(Lys) + 12 tRNA(Met) + 24 tRNA(Phe) + 33 tRNA(Pro) + 38 tRNA(Ser) + 28 tRNA(Thr) + 12 tRNA(Trp) + 32 tRNA(Val) + 48 tRNA(Asp) + 41 tRNA (Glu) + PAS_chr3_0675_peptide  (cytoplasm)

15895. r_PAS_chr3_0676_peptide_translation
   1650 H2O + 825 ATP + 825 GTP + 11 L-Tyrosyl-tRNA(Tyr) + 23 L-Alanyl-tRNA(Ala) + 11 L-Arginyl-tRNA(Arg) + 19 L-Asparaginyl-tRNA(Asn) + 5 L-Cysteinyl-tRNA(Cys) + 16 L-Glutaminyl-tRNA(Gln) + 28 Glycyl-tRNA(Gly) + 5 L-Histidyl-tRNA(His) + 25 L-Isoleucyl-tRNA(Ile) + 39 L-Leucyl-tRNA(Leu) + 39 L-Lysine-tRNA (Lys) + 5 L-Methionyl-tRNA (Met) + 20 L-Phenylalanyl-tRNA(Phe) + 19 L-Prolyl-tRNA(Pro) + 43 L-Seryl-tRNA(Ser) + 19 L-Threonyl-tRNA(Thr) + 4 L-Tryptophanyl-tRNA(Trp) + 25 L-Valyl-tRNA(Val) + 24 L-Aspartyl-tRNA(Asp) + 32 L-Glutamyl-tRNA(Glu) -> 1650 H+ + 1650 Phosphate + 825 ADP + 825 GDP + 11 tRNA(Tyr) + 23 tRNA(Ala) + 11 tRNA(Arg) + 19 tRNA(Asn) + 5 tRNA(Cys) + 16 tRNA(Gln) + 28 tRNA(Gly) + 5 tRNA(His) + 25 tRNA(Ile) + 39 tRNA(Leu) + 39 tRNA(Lys) + 5 tRNA(Met) + 20 tRNA(Phe) + 19 tRNA(Pro) + 43 tRNA(Ser) + 19 tRNA(Thr) + 4 tRNA(Trp) + 25 tRNA(Val) + 24 tRNA(Asp) + 32 tRNA (Glu) + PAS_chr3_0676_peptide  (cytoplasm)

15896. r_PAS_chr3_0693_peptide_translation
   1006 H2O + 503 ATP + 503 GTP + 14 L-Tyrosyl-tRNA(Tyr) + 12 L-Alanyl-tRNA(Ala) + 21 L-Arginyl-tRNA(Arg) + 9 L-Asparaginyl-tRNA(Asn) + 3 L-Cysteinyl-tRNA(Cys) + 10 L-Glutaminyl-tRNA(Gln) + 16 Glycyl-tRNA(Gly) + 7 L-Histidyl-tRNA(His) + 18 L-Isoleucyl-tRNA(Ile) + 26 L-Leucyl-tRNA(Leu) + 12 L-Lysine-tRNA (Lys) + 4 L-Methionyl-tRNA (Met) + 5 L-Phenylalanyl-tRNA(Phe) + 12 L-Prolyl-tRNA(Pro) + 17 L-Seryl-tRNA(Ser) + 9 L-Threonyl-tRNA(Thr) + 5 L-Tryptophanyl-tRNA(Trp) + 16 L-Valyl-tRNA(Val) + 15 L-Aspartyl-tRNA(Asp) + 20 L-Glutamyl-tRNA(Glu) -> 1006 H+ + 1006 Phosphate + 503 ADP + 503 GDP + 14 tRNA(Tyr) + 12 tRNA(Ala) + 21 tRNA(Arg) + 9 tRNA(Asn) + 3 tRNA(Cys) + 10 tRNA(Gln) + 16 tRNA(Gly) + 7 tRNA(His) + 18 tRNA(Ile) + 26 tRNA(Leu) + 12 tRNA(Lys) + 4 tRNA(Met) + 5 tRNA(Phe) + 12 tRNA(Pro) + 17 tRNA(Ser) + 9 tRNA(Thr) + 5 tRNA(Trp) + 16 tRNA(Val) + 15 tRNA(Asp) + 20 tRNA (Glu) + PAS_chr3_0693_peptide  (cytoplasm)

15897. r_PAS_chr3_0703_peptide_translation
   4054 H2O + 2027 ATP + 2027 GTP + 35 L-Tyrosyl-tRNA(Tyr) + 61 L-Alanyl-tRNA(Ala) + 42 L-Arginyl-tRNA(Arg) + 52 L-Asparaginyl-tRNA(Asn) + 14 L-Cysteinyl-tRNA(Cys) + 35 L-Glutaminyl-tRNA(Gln) + 47 Glycyl-tRNA(Gly) + 20 L-Histidyl-tRNA(His) + 69 L-Isoleucyl-tRNA(Ile) + 100 L-Leucyl-tRNA(Leu) + 86 L-Lysine-tRNA (Lys) + 25 L-Methionyl-tRNA (Met) + 44 L-Phenylalanyl-tRNA(Phe) + 49 L-Prolyl-tRNA(Pro) + 74 L-Seryl-tRNA(Ser) + 62 L-Threonyl-tRNA(Thr) + 22 L-Tryptophanyl-tRNA(Trp) + 49 L-Valyl-tRNA(Val) + 57 L-Aspartyl-tRNA(Asp) + 70 L-Glutamyl-tRNA(Glu) -> 4054 H+ + 4054 Phosphate + 2027 ADP + 2027 GDP + 35 tRNA(Tyr) + 61 tRNA(Ala) + 42 tRNA(Arg) + 52 tRNA(Asn) + 14 tRNA(Cys) + 35 tRNA(Gln) + 47 tRNA(Gly) + 20 tRNA(His) + 69 tRNA(Ile) + 100 tRNA(Leu) + 86 tRNA(Lys) + 25 tRNA(Met) + 44 tRNA(Phe) + 49 tRNA(Pro) + 74 tRNA(Ser) + 62 tRNA(Thr) + 22 tRNA(Trp) + 49 tRNA(Val) + 57 tRNA(Asp) + 70 tRNA (Glu) + PAS_chr3_0703_peptide  (cytoplasm)

15898. r_PAS_chr3_0704_peptide_translation
   926 H2O + 463 ATP + 463 GTP + 3 L-Tyrosyl-tRNA(Tyr) + 24 L-Alanyl-tRNA(Ala) + 12 L-Arginyl-tRNA(Arg) + 6 L-Asparaginyl-tRNA(Asn) + 7 L-Glutaminyl-tRNA(Gln) + 8 Glycyl-tRNA(Gly) + 15 L-Isoleucyl-tRNA(Ile) + 26 L-Leucyl-tRNA(Leu) + 29 L-Lysine-tRNA (Lys) + 3 L-Methionyl-tRNA (Met) + 9 L-Phenylalanyl-tRNA(Phe) + 2 L-Prolyl-tRNA(Pro) + 16 L-Seryl-tRNA(Ser) + 6 L-Threonyl-tRNA(Thr) + 19 L-Valyl-tRNA(Val) + 14 L-Aspartyl-tRNA(Asp) + 32 L-Glutamyl-tRNA(Glu) -> 926 H+ + 926 Phosphate + 463 ADP + 463 GDP + 3 tRNA(Tyr) + 24 tRNA(Ala) + 12 tRNA(Arg) + 6 tRNA(Asn) + 7 tRNA(Gln) + 8 tRNA(Gly) + 15 tRNA(Ile) + 26 tRNA(Leu) + 29 tRNA(Lys) + 3 tRNA(Met) + 9 tRNA(Phe) + 2 tRNA(Pro) + 16 tRNA(Ser) + 6 tRNA(Thr) + 19 tRNA(Val) + 14 tRNA(Asp) + 32 tRNA (Glu) + PAS_chr3_0704_peptide  (cytoplasm)

15899. r_PAS_chr3_0707_peptide_translation
   1250 H2O + 625 ATP + 625 GTP + 11 L-Tyrosyl-tRNA(Tyr) + 11 L-Alanyl-tRNA(Ala) + 11 L-Arginyl-tRNA(Arg) + 17 L-Asparaginyl-tRNA(Asn) + 3 L-Cysteinyl-tRNA(Cys) + 11 L-Glutaminyl-tRNA(Gln) + 18 Glycyl-tRNA(Gly) + 8 L-Histidyl-tRNA(His) + 16 L-Isoleucyl-tRNA(Ile) + 20 L-Leucyl-tRNA(Leu) + 20 L-Lysine-tRNA (Lys) + 3 L-Methionyl-tRNA (Met) + 14 L-Phenylalanyl-tRNA(Phe) + 16 L-Prolyl-tRNA(Pro) + 30 L-Seryl-tRNA(Ser) + 18 L-Threonyl-tRNA(Thr) + 5 L-Tryptophanyl-tRNA(Trp) + 22 L-Valyl-tRNA(Val) + 26 L-Aspartyl-tRNA(Asp) + 32 L-Glutamyl-tRNA(Glu) -> 1250 H+ + 1250 Phosphate + 625 ADP + 625 GDP + 11 tRNA(Tyr) + 11 tRNA(Ala) + 11 tRNA(Arg) + 17 tRNA(Asn) + 3 tRNA(Cys) + 11 tRNA(Gln) + 18 tRNA(Gly) + 8 tRNA(His) + 16 tRNA(Ile) + 20 tRNA(Leu) + 20 tRNA(Lys) + 3 tRNA(Met) + 14 tRNA(Phe) + 16 tRNA(Pro) + 30 tRNA(Ser) + 18 tRNA(Thr) + 5 tRNA(Trp) + 22 tRNA(Val) + 26 tRNA(Asp) + 32 tRNA (Glu) + PAS_chr3_0707_peptide  (cytoplasm)

15900. r_PAS_chr3_0726_peptide_translation
   630 H2O + 315 ATP + 315 GTP + 3 L-Tyrosyl-tRNA(Tyr) + 11 L-Alanyl-tRNA(Ala) + 6 L-Arginyl-tRNA(Arg) + 8 L-Asparaginyl-tRNA(Asn) + 5 L-Cysteinyl-tRNA(Cys) + 6 L-Glutaminyl-tRNA(Gln) + 8 Glycyl-tRNA(Gly) + 3 L-Histidyl-tRNA(His) + 8 L-Isoleucyl-tRNA(Ile) + 19 L-Leucyl-tRNA(Leu) + 9 L-Lysine-tRNA (Lys) + 5 L-Methionyl-tRNA (Met) + 10 L-Phenylalanyl-tRNA(Phe) + 9 L-Prolyl-tRNA(Pro) + 12 L-Seryl-tRNA(Ser) + 10 L-Threonyl-tRNA(Thr) + 7 L-Valyl-tRNA(Val) + 8 L-Aspartyl-tRNA(Asp) + 10 L-Glutamyl-tRNA(Glu) -> 630 H+ + 630 Phosphate + 315 ADP + 315 GDP + 3 tRNA(Tyr) + 11 tRNA(Ala) + 6 tRNA(Arg) + 8 tRNA(Asn) + 5 tRNA(Cys) + 6 tRNA(Gln) + 8 tRNA(Gly) + 3 tRNA(His) + 8 tRNA(Ile) + 19 tRNA(Leu) + 9 tRNA(Lys) + 5 tRNA(Met) + 10 tRNA(Phe) + 9 tRNA(Pro) + 12 tRNA(Ser) + 10 tRNA(Thr) + 7 tRNA(Val) + 8 tRNA(Asp) + 10 tRNA (Glu) + PAS_chr3_0726_peptide  (cytoplasm)

15901. r_PAS_chr3_0731_peptide_translation
   2458 H2O + 1229 ATP + 1229 GTP + 8 L-Tyrosyl-tRNA(Tyr) + 63 L-Alanyl-tRNA(Ala) + 25 L-Arginyl-tRNA(Arg) + 24 L-Asparaginyl-tRNA(Asn) + 3 L-Cysteinyl-tRNA(Cys) + 22 L-Glutaminyl-tRNA(Gln) + 40 Glycyl-tRNA(Gly) + 5 L-Histidyl-tRNA(His) + 38 L-Isoleucyl-tRNA(Ile) + 50 L-Leucyl-tRNA(Leu) + 50 L-Lysine-tRNA (Lys) + 8 L-Methionyl-tRNA (Met) + 29 L-Phenylalanyl-tRNA(Phe) + 20 L-Prolyl-tRNA(Pro) + 44 L-Seryl-tRNA(Ser) + 43 L-Threonyl-tRNA(Thr) + L-Tryptophanyl-tRNA(Trp) + 49 L-Valyl-tRNA(Val) + 45 L-Aspartyl-tRNA(Asp) + 47 L-Glutamyl-tRNA(Glu) -> 2458 H+ + 2458 Phosphate + 1229 ADP + 1229 GDP + 8 tRNA(Tyr) + 63 tRNA(Ala) + 25 tRNA(Arg) + 24 tRNA(Asn) + 3 tRNA(Cys) + 22 tRNA(Gln) + 40 tRNA(Gly) + 5 tRNA(His) + 38 tRNA(Ile) + 50 tRNA(Leu) + 50 tRNA(Lys) + 8 tRNA(Met) + 29 tRNA(Phe) + 20 tRNA(Pro) + 44 tRNA(Ser) + 43 tRNA(Thr) + tRNA(Trp) + 49 tRNA(Val) + 45 tRNA(Asp) + 47 tRNA (Glu) + PAS_chr3_0731_peptide  (cytoplasm)

15902. r_PAS_chr3_0733_peptide_translation
   2250 H2O + 1125 ATP + 1125 GTP + 28 L-Tyrosyl-tRNA(Tyr) + 31 L-Alanyl-tRNA(Ala) + 28 L-Arginyl-tRNA(Arg) + 22 L-Asparaginyl-tRNA(Asn) + 13 L-Cysteinyl-tRNA(Cys) + 7 L-Glutaminyl-tRNA(Gln) + 45 Glycyl-tRNA(Gly) + 9 L-Histidyl-tRNA(His) + 38 L-Isoleucyl-tRNA(Ile) + 53 L-Leucyl-tRNA(Leu) + 40 L-Lysine-tRNA (Lys) + 14 L-Methionyl-tRNA (Met) + 27 L-Phenylalanyl-tRNA(Phe) + 27 L-Prolyl-tRNA(Pro) + 44 L-Seryl-tRNA(Ser) + 36 L-Threonyl-tRNA(Thr) + 4 L-Tryptophanyl-tRNA(Trp) + 32 L-Valyl-tRNA(Val) + 35 L-Aspartyl-tRNA(Asp) + 29 L-Glutamyl-tRNA(Glu) -> 2250 H+ + 2250 Phosphate + 1125 ADP + 1125 GDP + 28 tRNA(Tyr) + 31 tRNA(Ala) + 28 tRNA(Arg) + 22 tRNA(Asn) + 13 tRNA(Cys) + 7 tRNA(Gln) + 45 tRNA(Gly) + 9 tRNA(His) + 38 tRNA(Ile) + 53 tRNA(Leu) + 40 tRNA(Lys) + 14 tRNA(Met) + 27 tRNA(Phe) + 27 tRNA(Pro) + 44 tRNA(Ser) + 36 tRNA(Thr) + 4 tRNA(Trp) + 32 tRNA(Val) + 35 tRNA(Asp) + 29 tRNA (Glu) + PAS_chr3_0733_peptide  (cytoplasm)

15903. r_PAS_chr3_0735_peptide_translation
   1710 H2O + 855 ATP + 855 GTP + 20 L-Tyrosyl-tRNA(Tyr) + 29 L-Alanyl-tRNA(Ala) + 15 L-Arginyl-tRNA(Arg) + 16 L-Asparaginyl-tRNA(Asn) + 10 L-Cysteinyl-tRNA(Cys) + 6 L-Glutaminyl-tRNA(Gln) + 18 Glycyl-tRNA(Gly) + 12 L-Histidyl-tRNA(His) + 29 L-Isoleucyl-tRNA(Ile) + 45 L-Leucyl-tRNA(Leu) + 16 L-Lysine-tRNA (Lys) + 17 L-Methionyl-tRNA (Met) + 32 L-Phenylalanyl-tRNA(Phe) + 22 L-Prolyl-tRNA(Pro) + 38 L-Seryl-tRNA(Ser) + 21 L-Threonyl-tRNA(Thr) + 14 L-Tryptophanyl-tRNA(Trp) + 32 L-Valyl-tRNA(Val) + 23 L-Aspartyl-tRNA(Asp) + 12 L-Glutamyl-tRNA(Glu) -> 1710 H+ + 1710 Phosphate + 855 ADP + 855 GDP + 20 tRNA(Tyr) + 29 tRNA(Ala) + 15 tRNA(Arg) + 16 tRNA(Asn) + 10 tRNA(Cys) + 6 tRNA(Gln) + 18 tRNA(Gly) + 12 tRNA(His) + 29 tRNA(Ile) + 45 tRNA(Leu) + 16 tRNA(Lys) + 17 tRNA(Met) + 32 tRNA(Phe) + 22 tRNA(Pro) + 38 tRNA(Ser) + 21 tRNA(Thr) + 14 tRNA(Trp) + 32 tRNA(Val) + 23 tRNA(Asp) + 12 tRNA (Glu) + PAS_chr3_0735_peptide  (cytoplasm)

15904. r_PAS_chr3_0741_peptide_translation
   1858 H2O + 929 ATP + 929 GTP + 27 L-Tyrosyl-tRNA(Tyr) + 26 L-Alanyl-tRNA(Ala) + 14 L-Arginyl-tRNA(Arg) + 21 L-Asparaginyl-tRNA(Asn) + 8 L-Glutaminyl-tRNA(Gln) + 23 Glycyl-tRNA(Gly) + 6 L-Histidyl-tRNA(His) + 36 L-Isoleucyl-tRNA(Ile) + 47 L-Leucyl-tRNA(Leu) + 32 L-Lysine-tRNA (Lys) + 6 L-Methionyl-tRNA (Met) + 25 L-Phenylalanyl-tRNA(Phe) + 25 L-Prolyl-tRNA(Pro) + 47 L-Seryl-tRNA(Ser) + 25 L-Threonyl-tRNA(Thr) + 6 L-Tryptophanyl-tRNA(Trp) + 36 L-Valyl-tRNA(Val) + 23 L-Aspartyl-tRNA(Asp) + 31 L-Glutamyl-tRNA(Glu) -> 1858 H+ + 1858 Phosphate + 929 ADP + 929 GDP + 27 tRNA(Tyr) + 26 tRNA(Ala) + 14 tRNA(Arg) + 21 tRNA(Asn) + 8 tRNA(Gln) + 23 tRNA(Gly) + 6 tRNA(His) + 36 tRNA(Ile) + 47 tRNA(Leu) + 32 tRNA(Lys) + 6 tRNA(Met) + 25 tRNA(Phe) + 25 tRNA(Pro) + 47 tRNA(Ser) + 25 tRNA(Thr) + 6 tRNA(Trp) + 36 tRNA(Val) + 23 tRNA(Asp) + 31 tRNA (Glu) + PAS_chr3_0741_peptide  (cytoplasm)

15905. r_PAS_chr3_0743_peptide_translation
   1182 H2O + 591 ATP + 591 GTP + 10 L-Tyrosyl-tRNA(Tyr) + 27 L-Alanyl-tRNA(Ala) + 12 L-Arginyl-tRNA(Arg) + 14 L-Asparaginyl-tRNA(Asn) + 3 L-Cysteinyl-tRNA(Cys) + 8 L-Glutaminyl-tRNA(Gln) + 21 Glycyl-tRNA(Gly) + 7 L-Histidyl-tRNA(His) + 26 L-Isoleucyl-tRNA(Ile) + 22 L-Leucyl-tRNA(Leu) + 19 L-Lysine-tRNA (Lys) + 3 L-Methionyl-tRNA (Met) + 14 L-Phenylalanyl-tRNA(Phe) + 14 L-Prolyl-tRNA(Pro) + 24 L-Seryl-tRNA(Ser) + 13 L-Threonyl-tRNA(Thr) + L-Tryptophanyl-tRNA(Trp) + 21 L-Valyl-tRNA(Val) + 17 L-Aspartyl-tRNA(Asp) + 19 L-Glutamyl-tRNA(Glu) -> 1182 H+ + 1182 Phosphate + 591 ADP + 591 GDP + 10 tRNA(Tyr) + 27 tRNA(Ala) + 12 tRNA(Arg) + 14 tRNA(Asn) + 3 tRNA(Cys) + 8 tRNA(Gln) + 21 tRNA(Gly) + 7 tRNA(His) + 26 tRNA(Ile) + 22 tRNA(Leu) + 19 tRNA(Lys) + 3 tRNA(Met) + 14 tRNA(Phe) + 14 tRNA(Pro) + 24 tRNA(Ser) + 13 tRNA(Thr) + tRNA(Trp) + 21 tRNA(Val) + 17 tRNA(Asp) + 19 tRNA (Glu) + PAS_chr3_0743_peptide  (cytoplasm)

15906. r_PAS_chr3_0744_peptide_translation
   1282 H2O + 641 ATP + 641 GTP + 13 L-Tyrosyl-tRNA(Tyr) + 23 L-Alanyl-tRNA(Ala) + 15 L-Arginyl-tRNA(Arg) + 17 L-Asparaginyl-tRNA(Asn) + L-Cysteinyl-tRNA(Cys) + 11 L-Glutaminyl-tRNA(Gln) + 21 Glycyl-tRNA(Gly) + 9 L-Histidyl-tRNA(His) + 19 L-Isoleucyl-tRNA(Ile) + 44 L-Leucyl-tRNA(Leu) + 21 L-Lysine-tRNA (Lys) + 2 L-Methionyl-tRNA (Met) + 15 L-Phenylalanyl-tRNA(Phe) + 15 L-Prolyl-tRNA(Pro) + 17 L-Seryl-tRNA(Ser) + 9 L-Threonyl-tRNA(Thr) + 5 L-Tryptophanyl-tRNA(Trp) + 21 L-Valyl-tRNA(Val) + 22 L-Aspartyl-tRNA(Asp) + 20 L-Glutamyl-tRNA(Glu) -> 1282 H+ + 1282 Phosphate + 641 ADP + 641 GDP + 13 tRNA(Tyr) + 23 tRNA(Ala) + 15 tRNA(Arg) + 17 tRNA(Asn) + tRNA(Cys) + 11 tRNA(Gln) + 21 tRNA(Gly) + 9 tRNA(His) + 19 tRNA(Ile) + 44 tRNA(Leu) + 21 tRNA(Lys) + 2 tRNA(Met) + 15 tRNA(Phe) + 15 tRNA(Pro) + 17 tRNA(Ser) + 9 tRNA(Thr) + 5 tRNA(Trp) + 21 tRNA(Val) + 22 tRNA(Asp) + 20 tRNA (Glu) + PAS_chr3_0744_peptide  (cytoplasm)

15907. r_PAS_chr3_0745_peptide_translation
   246 H2O + 123 ATP + 123 GTP + L-Tyrosyl-tRNA(Tyr) + 3 L-Alanyl-tRNA(Ala) + L-Arginyl-tRNA(Arg) + 2 L-Asparaginyl-tRNA(Asn) + 6 L-Cysteinyl-tRNA(Cys) + 5 L-Glutaminyl-tRNA(Gln) + 4 Glycyl-tRNA(Gly) + 2 L-Isoleucyl-tRNA(Ile) + 3 L-Leucyl-tRNA(Leu) + 8 L-Lysine-tRNA (Lys) + 3 L-Methionyl-tRNA (Met) + 2 L-Phenylalanyl-tRNA(Phe) + 5 L-Prolyl-tRNA(Pro) + 4 L-Seryl-tRNA(Ser) + L-Threonyl-tRNA(Thr) + 2 L-Valyl-tRNA(Val) + 5 L-Aspartyl-tRNA(Asp) + 4 L-Glutamyl-tRNA(Glu) -> 246 H+ + 246 Phosphate + 123 ADP + 123 GDP + tRNA(Tyr) + 3 tRNA(Ala) + tRNA(Arg) + 2 tRNA(Asn) + 6 tRNA(Cys) + 5 tRNA(Gln) + 4 tRNA(Gly) + 2 tRNA(Ile) + 3 tRNA(Leu) + 8 tRNA(Lys) + 3 tRNA(Met) + 2 tRNA(Phe) + 5 tRNA(Pro) + 4 tRNA(Ser) + tRNA(Thr) + 2 tRNA(Val) + 5 tRNA(Asp) + 4 tRNA (Glu) + PAS_chr3_0745_peptide  (cytoplasm)

15908. r_PAS_chr3_0754_peptide_translation
   4294 H2O + 2147 ATP + 2147 GTP + 38 L-Tyrosyl-tRNA(Tyr) + 77 L-Alanyl-tRNA(Ala) + 42 L-Arginyl-tRNA(Arg) + 43 L-Asparaginyl-tRNA(Asn) + 11 L-Cysteinyl-tRNA(Cys) + 42 L-Glutaminyl-tRNA(Gln) + 61 Glycyl-tRNA(Gly) + 19 L-Histidyl-tRNA(His) + 70 L-Isoleucyl-tRNA(Ile) + 93 L-Leucyl-tRNA(Leu) + 103 L-Lysine-tRNA (Lys) + 15 L-Methionyl-tRNA (Met) + 44 L-Phenylalanyl-tRNA(Phe) + 54 L-Prolyl-tRNA(Pro) + 67 L-Seryl-tRNA(Ser) + 57 L-Threonyl-tRNA(Thr) + 22 L-Tryptophanyl-tRNA(Trp) + 63 L-Valyl-tRNA(Val) + 61 L-Aspartyl-tRNA(Asp) + 91 L-Glutamyl-tRNA(Glu) -> 4294 H+ + 4294 Phosphate + 2147 ADP + 2147 GDP + 38 tRNA(Tyr) + 77 tRNA(Ala) + 42 tRNA(Arg) + 43 tRNA(Asn) + 11 tRNA(Cys) + 42 tRNA(Gln) + 61 tRNA(Gly) + 19 tRNA(His) + 70 tRNA(Ile) + 93 tRNA(Leu) + 103 tRNA(Lys) + 15 tRNA(Met) + 44 tRNA(Phe) + 54 tRNA(Pro) + 67 tRNA(Ser) + 57 tRNA(Thr) + 22 tRNA(Trp) + 63 tRNA(Val) + 61 tRNA(Asp) + 91 tRNA (Glu) + PAS_chr3_0754_peptide  (cytoplasm)

15909. r_PAS_chr3_0756_peptide_translation
   1230 H2O + 615 ATP + 615 GTP + 13 L-Tyrosyl-tRNA(Tyr) + 23 L-Alanyl-tRNA(Ala) + 17 L-Arginyl-tRNA(Arg) + 8 L-Asparaginyl-tRNA(Asn) + 2 L-Cysteinyl-tRNA(Cys) + 7 L-Glutaminyl-tRNA(Gln) + 25 Glycyl-tRNA(Gly) + 9 L-Histidyl-tRNA(His) + 23 L-Isoleucyl-tRNA(Ile) + 29 L-Leucyl-tRNA(Leu) + 17 L-Lysine-tRNA (Lys) + 10 L-Methionyl-tRNA (Met) + 18 L-Phenylalanyl-tRNA(Phe) + 10 L-Prolyl-tRNA(Pro) + 28 L-Seryl-tRNA(Ser) + 23 L-Threonyl-tRNA(Thr) + 3 L-Tryptophanyl-tRNA(Trp) + 21 L-Valyl-tRNA(Val) + 8 L-Aspartyl-tRNA(Asp) + 13 L-Glutamyl-tRNA(Glu) -> 1230 H+ + 1230 Phosphate + 615 ADP + 615 GDP + 13 tRNA(Tyr) + 23 tRNA(Ala) + 17 tRNA(Arg) + 8 tRNA(Asn) + 2 tRNA(Cys) + 7 tRNA(Gln) + 25 tRNA(Gly) + 9 tRNA(His) + 23 tRNA(Ile) + 29 tRNA(Leu) + 17 tRNA(Lys) + 10 tRNA(Met) + 18 tRNA(Phe) + 10 tRNA(Pro) + 28 tRNA(Ser) + 23 tRNA(Thr) + 3 tRNA(Trp) + 21 tRNA(Val) + 8 tRNA(Asp) + 13 tRNA (Glu) + PAS_chr3_0756_peptide  (cytoplasm)

15910. r_PAS_chr3_0761_peptide_translation
   3138 H2O + 1569 ATP + 1569 GTP + 24 L-Tyrosyl-tRNA(Tyr) + 55 L-Alanyl-tRNA(Ala) + 40 L-Arginyl-tRNA(Arg) + 39 L-Asparaginyl-tRNA(Asn) + 9 L-Cysteinyl-tRNA(Cys) + 30 L-Glutaminyl-tRNA(Gln) + 33 Glycyl-tRNA(Gly) + 16 L-Histidyl-tRNA(His) + 54 L-Isoleucyl-tRNA(Ile) + 73 L-Leucyl-tRNA(Leu) + 58 L-Lysine-tRNA (Lys) + 7 L-Methionyl-tRNA (Met) + 28 L-Phenylalanyl-tRNA(Phe) + 34 L-Prolyl-tRNA(Pro) + 81 L-Seryl-tRNA(Ser) + 52 L-Threonyl-tRNA(Thr) + 8 L-Tryptophanyl-tRNA(Trp) + 52 L-Valyl-tRNA(Val) + 43 L-Aspartyl-tRNA(Asp) + 48 L-Glutamyl-tRNA(Glu) -> 3138 H+ + 3138 Phosphate + 1569 ADP + 1569 GDP + 24 tRNA(Tyr) + 55 tRNA(Ala) + 40 tRNA(Arg) + 39 tRNA(Asn) + 9 tRNA(Cys) + 30 tRNA(Gln) + 33 tRNA(Gly) + 16 tRNA(His) + 54 tRNA(Ile) + 73 tRNA(Leu) + 58 tRNA(Lys) + 7 tRNA(Met) + 28 tRNA(Phe) + 34 tRNA(Pro) + 81 tRNA(Ser) + 52 tRNA(Thr) + 8 tRNA(Trp) + 52 tRNA(Val) + 43 tRNA(Asp) + 48 tRNA (Glu) + PAS_chr3_0761_peptide  (cytoplasm)

15911. r_PAS_chr3_0763_peptide_translation
   1122 H2O + 561 ATP + 561 GTP + 10 L-Tyrosyl-tRNA(Tyr) + 44 L-Alanyl-tRNA(Ala) + 10 L-Arginyl-tRNA(Arg) + 12 L-Asparaginyl-tRNA(Asn) + 2 L-Cysteinyl-tRNA(Cys) + 9 L-Glutaminyl-tRNA(Gln) + 29 Glycyl-tRNA(Gly) + 4 L-Histidyl-tRNA(His) + 22 L-Isoleucyl-tRNA(Ile) + 23 L-Leucyl-tRNA(Leu) + 4 L-Lysine-tRNA (Lys) + 10 L-Methionyl-tRNA (Met) + 20 L-Phenylalanyl-tRNA(Phe) + 17 L-Prolyl-tRNA(Pro) + 13 L-Seryl-tRNA(Ser) + 14 L-Threonyl-tRNA(Thr) + 8 L-Tryptophanyl-tRNA(Trp) + 14 L-Valyl-tRNA(Val) + 7 L-Aspartyl-tRNA(Asp) + 8 L-Glutamyl-tRNA(Glu) -> 1122 H+ + 1122 Phosphate + 561 ADP + 561 GDP + 10 tRNA(Tyr) + 44 tRNA(Ala) + 10 tRNA(Arg) + 12 tRNA(Asn) + 2 tRNA(Cys) + 9 tRNA(Gln) + 29 tRNA(Gly) + 4 tRNA(His) + 22 tRNA(Ile) + 23 tRNA(Leu) + 4 tRNA(Lys) + 10 tRNA(Met) + 20 tRNA(Phe) + 17 tRNA(Pro) + 13 tRNA(Ser) + 14 tRNA(Thr) + 8 tRNA(Trp) + 14 tRNA(Val) + 7 tRNA(Asp) + 8 tRNA (Glu) + PAS_chr3_0763_peptide  (cytoplasm)

15912. r_PAS_chr3_0765_peptide_translation
   2526 H2O + 1263 ATP + 1263 GTP + 21 L-Tyrosyl-tRNA(Tyr) + 23 L-Alanyl-tRNA(Ala) + 27 L-Arginyl-tRNA(Arg) + 34 L-Asparaginyl-tRNA(Asn) + 13 L-Cysteinyl-tRNA(Cys) + 21 L-Glutaminyl-tRNA(Gln) + 25 Glycyl-tRNA(Gly) + 17 L-Histidyl-tRNA(His) + 56 L-Isoleucyl-tRNA(Ile) + 69 L-Leucyl-tRNA(Leu) + 46 L-Lysine-tRNA (Lys) + 8 L-Methionyl-tRNA (Met) + 32 L-Phenylalanyl-tRNA(Phe) + 37 L-Prolyl-tRNA(Pro) + 54 L-Seryl-tRNA(Ser) + 37 L-Threonyl-tRNA(Thr) + 6 L-Tryptophanyl-tRNA(Trp) + 32 L-Valyl-tRNA(Val) + 40 L-Aspartyl-tRNA(Asp) + 33 L-Glutamyl-tRNA(Glu) -> 2526 H+ + 2526 Phosphate + 1263 ADP + 1263 GDP + 21 tRNA(Tyr) + 23 tRNA(Ala) + 27 tRNA(Arg) + 34 tRNA(Asn) + 13 tRNA(Cys) + 21 tRNA(Gln) + 25 tRNA(Gly) + 17 tRNA(His) + 56 tRNA(Ile) + 69 tRNA(Leu) + 46 tRNA(Lys) + 8 tRNA(Met) + 32 tRNA(Phe) + 37 tRNA(Pro) + 54 tRNA(Ser) + 37 tRNA(Thr) + 6 tRNA(Trp) + 32 tRNA(Val) + 40 tRNA(Asp) + 33 tRNA (Glu) + PAS_chr3_0765_peptide  (cytoplasm)

15913. r_PAS_chr3_0769_peptide_translation
   1310 H2O + 655 ATP + 655 GTP + 8 L-Tyrosyl-tRNA(Tyr) + 20 L-Alanyl-tRNA(Ala) + 11 L-Arginyl-tRNA(Arg) + 18 L-Asparaginyl-tRNA(Asn) + 3 L-Cysteinyl-tRNA(Cys) + 13 L-Glutaminyl-tRNA(Gln) + 19 Glycyl-tRNA(Gly) + 2 L-Histidyl-tRNA(His) + 23 L-Isoleucyl-tRNA(Ile) + 22 L-Leucyl-tRNA(Leu) + 22 L-Lysine-tRNA (Lys) + 16 L-Methionyl-tRNA (Met) + 18 L-Phenylalanyl-tRNA(Phe) + 14 L-Prolyl-tRNA(Pro) + 34 L-Seryl-tRNA(Ser) + 34 L-Threonyl-tRNA(Thr) + 5 L-Tryptophanyl-tRNA(Trp) + 25 L-Valyl-tRNA(Val) + 7 L-Aspartyl-tRNA(Asp) + 13 L-Glutamyl-tRNA(Glu) -> 1310 H+ + 1310 Phosphate + 655 ADP + 655 GDP + 8 tRNA(Tyr) + 20 tRNA(Ala) + 11 tRNA(Arg) + 18 tRNA(Asn) + 3 tRNA(Cys) + 13 tRNA(Gln) + 19 tRNA(Gly) + 2 tRNA(His) + 23 tRNA(Ile) + 22 tRNA(Leu) + 22 tRNA(Lys) + 16 tRNA(Met) + 18 tRNA(Phe) + 14 tRNA(Pro) + 34 tRNA(Ser) + 34 tRNA(Thr) + 5 tRNA(Trp) + 25 tRNA(Val) + 7 tRNA(Asp) + 13 tRNA (Glu) + PAS_chr3_0769_peptide  (cytoplasm)

15914. r_PAS_chr3_0770_peptide_translation
   3150 H2O + 1575 ATP + 1575 GTP + 20 L-Tyrosyl-tRNA(Tyr) + 65 L-Alanyl-tRNA(Ala) + 23 L-Arginyl-tRNA(Arg) + 39 L-Asparaginyl-tRNA(Asn) + 5 L-Cysteinyl-tRNA(Cys) + 24 L-Glutaminyl-tRNA(Gln) + 84 Glycyl-tRNA(Gly) + 12 L-Histidyl-tRNA(His) + 55 L-Isoleucyl-tRNA(Ile) + 63 L-Leucyl-tRNA(Leu) + 54 L-Lysine-tRNA (Lys) + 21 L-Methionyl-tRNA (Met) + 29 L-Phenylalanyl-tRNA(Phe) + 39 L-Prolyl-tRNA(Pro) + 33 L-Seryl-tRNA(Ser) + 49 L-Threonyl-tRNA(Thr) + 5 L-Tryptophanyl-tRNA(Trp) + 71 L-Valyl-tRNA(Val) + 52 L-Aspartyl-tRNA(Asp) + 44 L-Glutamyl-tRNA(Glu) -> 3150 H+ + 3150 Phosphate + 1575 ADP + 1575 GDP + 20 tRNA(Tyr) + 65 tRNA(Ala) + 23 tRNA(Arg) + 39 tRNA(Asn) + 5 tRNA(Cys) + 24 tRNA(Gln) + 84 tRNA(Gly) + 12 tRNA(His) + 55 tRNA(Ile) + 63 tRNA(Leu) + 54 tRNA(Lys) + 21 tRNA(Met) + 29 tRNA(Phe) + 39 tRNA(Pro) + 33 tRNA(Ser) + 49 tRNA(Thr) + 5 tRNA(Trp) + 71 tRNA(Val) + 52 tRNA(Asp) + 44 tRNA (Glu) + PAS_chr3_0770_peptide  (cytoplasm)

15915. r_PAS_chr3_0781_peptide_translation
   2818 H2O + 1409 ATP + 1409 GTP + 29 L-Tyrosyl-tRNA(Tyr) + 45 L-Alanyl-tRNA(Ala) + 46 L-Arginyl-tRNA(Arg) + 45 L-Asparaginyl-tRNA(Asn) + 9 L-Cysteinyl-tRNA(Cys) + 14 L-Glutaminyl-tRNA(Gln) + 43 Glycyl-tRNA(Gly) + 21 L-Histidyl-tRNA(His) + 45 L-Isoleucyl-tRNA(Ile) + 69 L-Leucyl-tRNA(Leu) + 34 L-Lysine-tRNA (Lys) + 14 L-Methionyl-tRNA (Met) + 31 L-Phenylalanyl-tRNA(Phe) + 31 L-Prolyl-tRNA(Pro) + 46 L-Seryl-tRNA(Ser) + 36 L-Threonyl-tRNA(Thr) + 8 L-Tryptophanyl-tRNA(Trp) + 45 L-Valyl-tRNA(Val) + 47 L-Aspartyl-tRNA(Asp) + 46 L-Glutamyl-tRNA(Glu) -> 2818 H+ + 2818 Phosphate + 1409 ADP + 1409 GDP + 29 tRNA(Tyr) + 45 tRNA(Ala) + 46 tRNA(Arg) + 45 tRNA(Asn) + 9 tRNA(Cys) + 14 tRNA(Gln) + 43 tRNA(Gly) + 21 tRNA(His) + 45 tRNA(Ile) + 69 tRNA(Leu) + 34 tRNA(Lys) + 14 tRNA(Met) + 31 tRNA(Phe) + 31 tRNA(Pro) + 46 tRNA(Ser) + 36 tRNA(Thr) + 8 tRNA(Trp) + 45 tRNA(Val) + 47 tRNA(Asp) + 46 tRNA (Glu) + PAS_chr3_0781_peptide  (cytoplasm)

15916. r_PAS_chr3_0783_peptide_translation
   1034 H2O + 517 ATP + 517 GTP + 7 L-Tyrosyl-tRNA(Tyr) + 13 L-Alanyl-tRNA(Ala) + 4 L-Arginyl-tRNA(Arg) + 15 L-Asparaginyl-tRNA(Asn) + 3 L-Cysteinyl-tRNA(Cys) + 3 L-Glutaminyl-tRNA(Gln) + 18 Glycyl-tRNA(Gly) + 11 L-Histidyl-tRNA(His) + 12 L-Isoleucyl-tRNA(Ile) + 21 L-Leucyl-tRNA(Leu) + 21 L-Lysine-tRNA (Lys) + 8 L-Methionyl-tRNA (Met) + 12 L-Phenylalanyl-tRNA(Phe) + 15 L-Prolyl-tRNA(Pro) + 20 L-Seryl-tRNA(Ser) + 23 L-Threonyl-tRNA(Thr) + 3 L-Tryptophanyl-tRNA(Trp) + 16 L-Valyl-tRNA(Val) + 17 L-Aspartyl-tRNA(Asp) + 16 L-Glutamyl-tRNA(Glu) -> 1034 H+ + 1034 Phosphate + 517 ADP + 517 GDP + 7 tRNA(Tyr) + 13 tRNA(Ala) + 4 tRNA(Arg) + 15 tRNA(Asn) + 3 tRNA(Cys) + 3 tRNA(Gln) + 18 tRNA(Gly) + 11 tRNA(His) + 12 tRNA(Ile) + 21 tRNA(Leu) + 21 tRNA(Lys) + 8 tRNA(Met) + 12 tRNA(Phe) + 15 tRNA(Pro) + 20 tRNA(Ser) + 23 tRNA(Thr) + 3 tRNA(Trp) + 16 tRNA(Val) + 17 tRNA(Asp) + 16 tRNA (Glu) + PAS_chr3_0783_peptide  (cytoplasm)

15917. r_PAS_chr3_0788_peptide_translation
   902 H2O + 451 ATP + 451 GTP + 2 L-Tyrosyl-tRNA(Tyr) + 24 L-Alanyl-tRNA(Ala) + 9 L-Arginyl-tRNA(Arg) + 5 L-Asparaginyl-tRNA(Asn) + 3 L-Cysteinyl-tRNA(Cys) + 5 L-Glutaminyl-tRNA(Gln) + 20 Glycyl-tRNA(Gly) + 14 L-Histidyl-tRNA(His) + 18 L-Isoleucyl-tRNA(Ile) + 20 L-Leucyl-tRNA(Leu) + 13 L-Lysine-tRNA (Lys) + 7 L-Methionyl-tRNA (Met) + 10 L-Phenylalanyl-tRNA(Phe) + 5 L-Prolyl-tRNA(Pro) + 20 L-Seryl-tRNA(Ser) + 9 L-Threonyl-tRNA(Thr) + L-Tryptophanyl-tRNA(Trp) + 12 L-Valyl-tRNA(Val) + 16 L-Aspartyl-tRNA(Asp) + 12 L-Glutamyl-tRNA(Glu) -> 902 H+ + 902 Phosphate + 451 ADP + 451 GDP + 2 tRNA(Tyr) + 24 tRNA(Ala) + 9 tRNA(Arg) + 5 tRNA(Asn) + 3 tRNA(Cys) + 5 tRNA(Gln) + 20 tRNA(Gly) + 14 tRNA(His) + 18 tRNA(Ile) + 20 tRNA(Leu) + 13 tRNA(Lys) + 7 tRNA(Met) + 10 tRNA(Phe) + 5 tRNA(Pro) + 20 tRNA(Ser) + 9 tRNA(Thr) + tRNA(Trp) + 12 tRNA(Val) + 16 tRNA(Asp) + 12 tRNA (Glu) + PAS_chr3_0788_peptide  (cytoplasm)

15918. r_PAS_chr3_0799_peptide_translation
   4578 H2O + 2289 ATP + 2289 GTP + 37 L-Tyrosyl-tRNA(Tyr) + 106 L-Alanyl-tRNA(Ala) + 50 L-Arginyl-tRNA(Arg) + 50 L-Asparaginyl-tRNA(Asn) + 7 L-Cysteinyl-tRNA(Cys) + 36 L-Glutaminyl-tRNA(Gln) + 77 Glycyl-tRNA(Gly) + 20 L-Histidyl-tRNA(His) + 77 L-Isoleucyl-tRNA(Ile) + 106 L-Leucyl-tRNA(Leu) + 69 L-Lysine-tRNA (Lys) + 17 L-Methionyl-tRNA (Met) + 46 L-Phenylalanyl-tRNA(Phe) + 52 L-Prolyl-tRNA(Pro) + 78 L-Seryl-tRNA(Ser) + 58 L-Threonyl-tRNA(Thr) + 10 L-Tryptophanyl-tRNA(Trp) + 95 L-Valyl-tRNA(Val) + 57 L-Aspartyl-tRNA(Asp) + 96 L-Glutamyl-tRNA(Glu) -> 4578 H+ + 4578 Phosphate + 2289 ADP + 2289 GDP + 37 tRNA(Tyr) + 106 tRNA(Ala) + 50 tRNA(Arg) + 50 tRNA(Asn) + 7 tRNA(Cys) + 36 tRNA(Gln) + 77 tRNA(Gly) + 20 tRNA(His) + 77 tRNA(Ile) + 106 tRNA(Leu) + 69 tRNA(Lys) + 17 tRNA(Met) + 46 tRNA(Phe) + 52 tRNA(Pro) + 78 tRNA(Ser) + 58 tRNA(Thr) + 10 tRNA(Trp) + 95 tRNA(Val) + 57 tRNA(Asp) + 96 tRNA (Glu) + PAS_chr3_0799_peptide  (cytoplasm)

15919. r_PAS_chr3_0808_peptide_translation
   1934 H2O + 967 ATP + 967 GTP + 20 L-Tyrosyl-tRNA(Tyr) + 37 L-Alanyl-tRNA(Ala) + 34 L-Arginyl-tRNA(Arg) + 12 L-Asparaginyl-tRNA(Asn) + 4 L-Cysteinyl-tRNA(Cys) + 14 L-Glutaminyl-tRNA(Gln) + 36 Glycyl-tRNA(Gly) + 17 L-Histidyl-tRNA(His) + 23 L-Isoleucyl-tRNA(Ile) + 46 L-Leucyl-tRNA(Leu) + 24 L-Lysine-tRNA (Lys) + 16 L-Methionyl-tRNA (Met) + 24 L-Phenylalanyl-tRNA(Phe) + 24 L-Prolyl-tRNA(Pro) + 24 L-Seryl-tRNA(Ser) + 21 L-Threonyl-tRNA(Thr) + 6 L-Tryptophanyl-tRNA(Trp) + 32 L-Valyl-tRNA(Val) + 32 L-Aspartyl-tRNA(Asp) + 37 L-Glutamyl-tRNA(Glu) -> 1934 H+ + 1934 Phosphate + 967 ADP + 967 GDP + 20 tRNA(Tyr) + 37 tRNA(Ala) + 34 tRNA(Arg) + 12 tRNA(Asn) + 4 tRNA(Cys) + 14 tRNA(Gln) + 36 tRNA(Gly) + 17 tRNA(His) + 23 tRNA(Ile) + 46 tRNA(Leu) + 24 tRNA(Lys) + 16 tRNA(Met) + 24 tRNA(Phe) + 24 tRNA(Pro) + 24 tRNA(Ser) + 21 tRNA(Thr) + 6 tRNA(Trp) + 32 tRNA(Val) + 32 tRNA(Asp) + 37 tRNA (Glu) + PAS_chr3_0808_peptide  (cytoplasm)

15920. r_PAS_chr3_0819_peptide_translation
   582 H2O + 291 ATP + 291 GTP + 7 L-Tyrosyl-tRNA(Tyr) + 13 L-Alanyl-tRNA(Ala) + 5 L-Arginyl-tRNA(Arg) + 6 L-Asparaginyl-tRNA(Asn) + 11 L-Glutaminyl-tRNA(Gln) + 10 Glycyl-tRNA(Gly) + 2 L-Histidyl-tRNA(His) + 9 L-Isoleucyl-tRNA(Ile) + 11 L-Leucyl-tRNA(Leu) + 13 L-Lysine-tRNA (Lys) + 2 L-Methionyl-tRNA (Met) + 5 L-Phenylalanyl-tRNA(Phe) + 5 L-Prolyl-tRNA(Pro) + 15 L-Seryl-tRNA(Ser) + 9 L-Threonyl-tRNA(Thr) + L-Tryptophanyl-tRNA(Trp) + 13 L-Valyl-tRNA(Val) + 2 L-Aspartyl-tRNA(Asp) + 6 L-Glutamyl-tRNA(Glu) -> 582 H+ + 582 Phosphate + 291 ADP + 291 GDP + 7 tRNA(Tyr) + 13 tRNA(Ala) + 5 tRNA(Arg) + 6 tRNA(Asn) + 11 tRNA(Gln) + 10 tRNA(Gly) + 2 tRNA(His) + 9 tRNA(Ile) + 11 tRNA(Leu) + 13 tRNA(Lys) + 2 tRNA(Met) + 5 tRNA(Phe) + 5 tRNA(Pro) + 15 tRNA(Ser) + 9 tRNA(Thr) + tRNA(Trp) + 13 tRNA(Val) + 2 tRNA(Asp) + 6 tRNA (Glu) + PAS_chr3_0819_peptide  (cytoplasm)

15921. r_PAS_chr3_0821_peptide_translation
   1046 H2O + 523 ATP + 523 GTP + 23 L-Tyrosyl-tRNA(Tyr) + 9 L-Alanyl-tRNA(Ala) + 8 L-Arginyl-tRNA(Arg) + 10 L-Asparaginyl-tRNA(Asn) + 2 L-Cysteinyl-tRNA(Cys) + 6 L-Glutaminyl-tRNA(Gln) + 8 Glycyl-tRNA(Gly) + 4 L-Histidyl-tRNA(His) + 17 L-Isoleucyl-tRNA(Ile) + 42 L-Leucyl-tRNA(Leu) + 13 L-Lysine-tRNA (Lys) + 9 L-Methionyl-tRNA (Met) + 27 L-Phenylalanyl-tRNA(Phe) + 7 L-Prolyl-tRNA(Pro) + 25 L-Seryl-tRNA(Ser) + 14 L-Threonyl-tRNA(Thr) + 6 L-Tryptophanyl-tRNA(Trp) + 20 L-Valyl-tRNA(Val) + 9 L-Aspartyl-tRNA(Asp) + 2 L-Glutamyl-tRNA(Glu) -> 1046 H+ + 1046 Phosphate + 523 ADP + 523 GDP + 23 tRNA(Tyr) + 9 tRNA(Ala) + 8 tRNA(Arg) + 10 tRNA(Asn) + 2 tRNA(Cys) + 6 tRNA(Gln) + 8 tRNA(Gly) + 4 tRNA(His) + 17 tRNA(Ile) + 42 tRNA(Leu) + 13 tRNA(Lys) + 9 tRNA(Met) + 27 tRNA(Phe) + 7 tRNA(Pro) + 25 tRNA(Ser) + 14 tRNA(Thr) + 6 tRNA(Trp) + 20 tRNA(Val) + 9 tRNA(Asp) + 2 tRNA (Glu) + PAS_chr3_0821_peptide  (cytoplasm)

15922. r_PAS_chr3_0822_peptide_translation
   3506 H2O + 1753 ATP + 1753 GTP + 45 L-Tyrosyl-tRNA(Tyr) + 30 L-Alanyl-tRNA(Ala) + 43 L-Arginyl-tRNA(Arg) + 62 L-Asparaginyl-tRNA(Asn) + 6 L-Cysteinyl-tRNA(Cys) + 24 L-Glutaminyl-tRNA(Gln) + 40 Glycyl-tRNA(Gly) + 12 L-Histidyl-tRNA(His) + 73 L-Isoleucyl-tRNA(Ile) + 126 L-Leucyl-tRNA(Leu) + 76 L-Lysine-tRNA (Lys) + 19 L-Methionyl-tRNA (Met) + 40 L-Phenylalanyl-tRNA(Phe) + 28 L-Prolyl-tRNA(Pro) + 76 L-Seryl-tRNA(Ser) + 42 L-Threonyl-tRNA(Thr) + 12 L-Tryptophanyl-tRNA(Trp) + 31 L-Valyl-tRNA(Val) + 50 L-Aspartyl-tRNA(Asp) + 41 L-Glutamyl-tRNA(Glu) -> 3506 H+ + 3506 Phosphate + 1753 ADP + 1753 GDP + 45 tRNA(Tyr) + 30 tRNA(Ala) + 43 tRNA(Arg) + 62 tRNA(Asn) + 6 tRNA(Cys) + 24 tRNA(Gln) + 40 tRNA(Gly) + 12 tRNA(His) + 73 tRNA(Ile) + 126 tRNA(Leu) + 76 tRNA(Lys) + 19 tRNA(Met) + 40 tRNA(Phe) + 28 tRNA(Pro) + 76 tRNA(Ser) + 42 tRNA(Thr) + 12 tRNA(Trp) + 31 tRNA(Val) + 50 tRNA(Asp) + 41 tRNA (Glu) + PAS_chr3_0822_peptide  (cytoplasm)

15923. r_PAS_chr3_0824_peptide_translation
   582 H2O + 291 ATP + 291 GTP + 8 L-Tyrosyl-tRNA(Tyr) + 13 L-Alanyl-tRNA(Ala) + 12 L-Arginyl-tRNA(Arg) + 5 L-Asparaginyl-tRNA(Asn) + 2 L-Cysteinyl-tRNA(Cys) + 5 L-Glutaminyl-tRNA(Gln) + 4 Glycyl-tRNA(Gly) + 3 L-Histidyl-tRNA(His) + 6 L-Isoleucyl-tRNA(Ile) + 12 L-Leucyl-tRNA(Leu) + 8 L-Lysine-tRNA (Lys) + 2 L-Methionyl-tRNA (Met) + 8 L-Phenylalanyl-tRNA(Phe) + 5 L-Prolyl-tRNA(Pro) + 9 L-Seryl-tRNA(Ser) + 6 L-Threonyl-tRNA(Thr) + 12 L-Valyl-tRNA(Val) + 7 L-Aspartyl-tRNA(Asp) + 18 L-Glutamyl-tRNA(Glu) -> 582 H+ + 582 Phosphate + 291 ADP + 291 GDP + 8 tRNA(Tyr) + 13 tRNA(Ala) + 12 tRNA(Arg) + 5 tRNA(Asn) + 2 tRNA(Cys) + 5 tRNA(Gln) + 4 tRNA(Gly) + 3 tRNA(His) + 6 tRNA(Ile) + 12 tRNA(Leu) + 8 tRNA(Lys) + 2 tRNA(Met) + 8 tRNA(Phe) + 5 tRNA(Pro) + 9 tRNA(Ser) + 6 tRNA(Thr) + 12 tRNA(Val) + 7 tRNA(Asp) + 18 tRNA (Glu) + PAS_chr3_0824_peptide  (cytoplasm)

15924. r_PAS_chr3_0826_peptide_translation
   998 H2O + 499 ATP + 499 GTP + 8 L-Tyrosyl-tRNA(Tyr) + 24 L-Alanyl-tRNA(Ala) + 14 L-Arginyl-tRNA(Arg) + 11 L-Asparaginyl-tRNA(Asn) + 8 L-Glutaminyl-tRNA(Gln) + 13 Glycyl-tRNA(Gly) + 5 L-Histidyl-tRNA(His) + 15 L-Isoleucyl-tRNA(Ile) + 28 L-Leucyl-tRNA(Leu) + 23 L-Lysine-tRNA (Lys) + 3 L-Methionyl-tRNA (Met) + 4 L-Phenylalanyl-tRNA(Phe) + 12 L-Prolyl-tRNA(Pro) + 13 L-Seryl-tRNA(Ser) + 10 L-Threonyl-tRNA(Thr) + 5 L-Tryptophanyl-tRNA(Trp) + 13 L-Valyl-tRNA(Val) + 20 L-Aspartyl-tRNA(Asp) + 20 L-Glutamyl-tRNA(Glu) -> 998 H+ + 998 Phosphate + 499 ADP + 499 GDP + 8 tRNA(Tyr) + 24 tRNA(Ala) + 14 tRNA(Arg) + 11 tRNA(Asn) + 8 tRNA(Gln) + 13 tRNA(Gly) + 5 tRNA(His) + 15 tRNA(Ile) + 28 tRNA(Leu) + 23 tRNA(Lys) + 3 tRNA(Met) + 4 tRNA(Phe) + 12 tRNA(Pro) + 13 tRNA(Ser) + 10 tRNA(Thr) + 5 tRNA(Trp) + 13 tRNA(Val) + 20 tRNA(Asp) + 20 tRNA (Glu) + PAS_chr3_0826_peptide  (cytoplasm)

15925. r_PAS_chr3_0831_peptide_translation
   1286 H2O + 643 ATP + 643 GTP + 5 L-Tyrosyl-tRNA(Tyr) + 30 L-Alanyl-tRNA(Ala) + 9 L-Arginyl-tRNA(Arg) + 14 L-Asparaginyl-tRNA(Asn) + 4 L-Cysteinyl-tRNA(Cys) + 16 L-Glutaminyl-tRNA(Gln) + 38 Glycyl-tRNA(Gly) + 6 L-Histidyl-tRNA(His) + 32 L-Isoleucyl-tRNA(Ile) + 21 L-Leucyl-tRNA(Leu) + 20 L-Lysine-tRNA (Lys) + 6 L-Methionyl-tRNA (Met) + 10 L-Phenylalanyl-tRNA(Phe) + 18 L-Prolyl-tRNA(Pro) + 21 L-Seryl-tRNA(Ser) + 19 L-Threonyl-tRNA(Thr) + 28 L-Valyl-tRNA(Val) + 9 L-Aspartyl-tRNA(Asp) + 15 L-Glutamyl-tRNA(Glu) -> 1286 H+ + 1286 Phosphate + 643 ADP + 643 GDP + 5 tRNA(Tyr) + 30 tRNA(Ala) + 9 tRNA(Arg) + 14 tRNA(Asn) + 4 tRNA(Cys) + 16 tRNA(Gln) + 38 tRNA(Gly) + 6 tRNA(His) + 32 tRNA(Ile) + 21 tRNA(Leu) + 20 tRNA(Lys) + 6 tRNA(Met) + 10 tRNA(Phe) + 18 tRNA(Pro) + 21 tRNA(Ser) + 19 tRNA(Thr) + 28 tRNA(Val) + 9 tRNA(Asp) + 15 tRNA (Glu) + PAS_chr3_0831_peptide  (cytoplasm)

15926. r_PAS_chr3_0832_peptide_translation
   2834 H2O + 1417 ATP + 1417 GTP + 37 L-Tyrosyl-tRNA(Tyr) + 61 L-Alanyl-tRNA(Ala) + 34 L-Arginyl-tRNA(Arg) + 28 L-Asparaginyl-tRNA(Asn) + 9 L-Cysteinyl-tRNA(Cys) + 28 L-Glutaminyl-tRNA(Gln) + 58 Glycyl-tRNA(Gly) + 19 L-Histidyl-tRNA(His) + 39 L-Isoleucyl-tRNA(Ile) + 57 L-Leucyl-tRNA(Leu) + 41 L-Lysine-tRNA (Lys) + 13 L-Methionyl-tRNA (Met) + 30 L-Phenylalanyl-tRNA(Phe) + 36 L-Prolyl-tRNA(Pro) + 39 L-Seryl-tRNA(Ser) + 37 L-Threonyl-tRNA(Thr) + 9 L-Tryptophanyl-tRNA(Trp) + 52 L-Valyl-tRNA(Val) + 36 L-Aspartyl-tRNA(Asp) + 45 L-Glutamyl-tRNA(Glu) -> 2834 H+ + 2834 Phosphate + 1417 ADP + 1417 GDP + 37 tRNA(Tyr) + 61 tRNA(Ala) + 34 tRNA(Arg) + 28 tRNA(Asn) + 9 tRNA(Cys) + 28 tRNA(Gln) + 58 tRNA(Gly) + 19 tRNA(His) + 39 tRNA(Ile) + 57 tRNA(Leu) + 41 tRNA(Lys) + 13 tRNA(Met) + 30 tRNA(Phe) + 36 tRNA(Pro) + 39 tRNA(Ser) + 37 tRNA(Thr) + 9 tRNA(Trp) + 52 tRNA(Val) + 36 tRNA(Asp) + 45 tRNA (Glu) + PAS_chr3_0832_peptide  (cytoplasm)

15927. r_PAS_chr3_0834_peptide_translation
   2834 H2O + 1417 ATP + 1417 GTP + 37 L-Tyrosyl-tRNA(Tyr) + 67 L-Alanyl-tRNA(Ala) + 32 L-Arginyl-tRNA(Arg) + 31 L-Asparaginyl-tRNA(Asn) + 9 L-Cysteinyl-tRNA(Cys) + 28 L-Glutaminyl-tRNA(Gln) + 59 Glycyl-tRNA(Gly) + 18 L-Histidyl-tRNA(His) + 37 L-Isoleucyl-tRNA(Ile) + 59 L-Leucyl-tRNA(Leu) + 40 L-Lysine-tRNA (Lys) + 12 L-Methionyl-tRNA (Met) + 31 L-Phenylalanyl-tRNA(Phe) + 35 L-Prolyl-tRNA(Pro) + 39 L-Seryl-tRNA(Ser) + 32 L-Threonyl-tRNA(Thr) + 9 L-Tryptophanyl-tRNA(Trp) + 51 L-Valyl-tRNA(Val) + 33 L-Aspartyl-tRNA(Asp) + 49 L-Glutamyl-tRNA(Glu) -> 2834 H+ + 2834 Phosphate + 1417 ADP + 1417 GDP + 37 tRNA(Tyr) + 67 tRNA(Ala) + 32 tRNA(Arg) + 31 tRNA(Asn) + 9 tRNA(Cys) + 28 tRNA(Gln) + 59 tRNA(Gly) + 18 tRNA(His) + 37 tRNA(Ile) + 59 tRNA(Leu) + 40 tRNA(Lys) + 12 tRNA(Met) + 31 tRNA(Phe) + 35 tRNA(Pro) + 39 tRNA(Ser) + 32 tRNA(Thr) + 9 tRNA(Trp) + 51 tRNA(Val) + 33 tRNA(Asp) + 49 tRNA (Glu) + PAS_chr3_0834_peptide  (cytoplasm)

15928. r_PAS_chr3_0841_peptide_translation
   2438 H2O + 1219 ATP + 1219 GTP + 15 L-Tyrosyl-tRNA(Tyr) + 57 L-Alanyl-tRNA(Ala) + 13 L-Arginyl-tRNA(Arg) + 21 L-Asparaginyl-tRNA(Asn) + 2 L-Cysteinyl-tRNA(Cys) + 14 L-Glutaminyl-tRNA(Gln) + 54 Glycyl-tRNA(Gly) + 14 L-Histidyl-tRNA(His) + 40 L-Isoleucyl-tRNA(Ile) + 70 L-Leucyl-tRNA(Leu) + 55 L-Lysine-tRNA (Lys) + 4 L-Methionyl-tRNA (Met) + 21 L-Phenylalanyl-tRNA(Phe) + 16 L-Prolyl-tRNA(Pro) + 49 L-Seryl-tRNA(Ser) + 36 L-Threonyl-tRNA(Thr) + 3 L-Tryptophanyl-tRNA(Trp) + 39 L-Valyl-tRNA(Val) + 43 L-Aspartyl-tRNA(Asp) + 43 L-Glutamyl-tRNA(Glu) -> 2438 H+ + 2438 Phosphate + 1219 ADP + 1219 GDP + 15 tRNA(Tyr) + 57 tRNA(Ala) + 13 tRNA(Arg) + 21 tRNA(Asn) + 2 tRNA(Cys) + 14 tRNA(Gln) + 54 tRNA(Gly) + 14 tRNA(His) + 40 tRNA(Ile) + 70 tRNA(Leu) + 55 tRNA(Lys) + 4 tRNA(Met) + 21 tRNA(Phe) + 16 tRNA(Pro) + 49 tRNA(Ser) + 36 tRNA(Thr) + 3 tRNA(Trp) + 39 tRNA(Val) + 43 tRNA(Asp) + 43 tRNA (Glu) + PAS_chr3_0841_peptide  (cytoplasm)

15929. r_PAS_chr3_0842_peptide_translation
   2218 H2O + 1109 ATP + 1109 GTP + 23 L-Tyrosyl-tRNA(Tyr) + 46 L-Alanyl-tRNA(Ala) + 13 L-Arginyl-tRNA(Arg) + 24 L-Asparaginyl-tRNA(Asn) + 9 L-Cysteinyl-tRNA(Cys) + 16 L-Glutaminyl-tRNA(Gln) + 32 Glycyl-tRNA(Gly) + 19 L-Histidyl-tRNA(His) + 45 L-Isoleucyl-tRNA(Ile) + 53 L-Leucyl-tRNA(Leu) + 39 L-Lysine-tRNA (Lys) + 8 L-Methionyl-tRNA (Met) + 23 L-Phenylalanyl-tRNA(Phe) + 23 L-Prolyl-tRNA(Pro) + 39 L-Seryl-tRNA(Ser) + 32 L-Threonyl-tRNA(Thr) + 6 L-Tryptophanyl-tRNA(Trp) + 35 L-Valyl-tRNA(Val) + 34 L-Aspartyl-tRNA(Asp) + 35 L-Glutamyl-tRNA(Glu) -> 2218 H+ + 2218 Phosphate + 1109 ADP + 1109 GDP + 23 tRNA(Tyr) + 46 tRNA(Ala) + 13 tRNA(Arg) + 24 tRNA(Asn) + 9 tRNA(Cys) + 16 tRNA(Gln) + 32 tRNA(Gly) + 19 tRNA(His) + 45 tRNA(Ile) + 53 tRNA(Leu) + 39 tRNA(Lys) + 8 tRNA(Met) + 23 tRNA(Phe) + 23 tRNA(Pro) + 39 tRNA(Ser) + 32 tRNA(Thr) + 6 tRNA(Trp) + 35 tRNA(Val) + 34 tRNA(Asp) + 35 tRNA (Glu) + PAS_chr3_0842_peptide  (cytoplasm)

15930. r_PAS_chr3_0843_peptide_translation
   2246 H2O + 1123 ATP + 1123 GTP + 17 L-Tyrosyl-tRNA(Tyr) + 56 L-Alanyl-tRNA(Ala) + 24 L-Arginyl-tRNA(Arg) + 29 L-Asparaginyl-tRNA(Asn) + 5 L-Cysteinyl-tRNA(Cys) + 17 L-Glutaminyl-tRNA(Gln) + 49 Glycyl-tRNA(Gly) + 12 L-Histidyl-tRNA(His) + 40 L-Isoleucyl-tRNA(Ile) + 36 L-Leucyl-tRNA(Leu) + 30 L-Lysine-tRNA (Lys) + 12 L-Methionyl-tRNA (Met) + 20 L-Phenylalanyl-tRNA(Phe) + 21 L-Prolyl-tRNA(Pro) + 29 L-Seryl-tRNA(Ser) + 42 L-Threonyl-tRNA(Thr) + L-Tryptophanyl-tRNA(Trp) + 54 L-Valyl-tRNA(Val) + 33 L-Aspartyl-tRNA(Asp) + 34 L-Glutamyl-tRNA(Glu) -> 2246 H+ + 2246 Phosphate + 1123 ADP + 1123 GDP + 17 tRNA(Tyr) + 56 tRNA(Ala) + 24 tRNA(Arg) + 29 tRNA(Asn) + 5 tRNA(Cys) + 17 tRNA(Gln) + 49 tRNA(Gly) + 12 tRNA(His) + 40 tRNA(Ile) + 36 tRNA(Leu) + 30 tRNA(Lys) + 12 tRNA(Met) + 20 tRNA(Phe) + 21 tRNA(Pro) + 29 tRNA(Ser) + 42 tRNA(Thr) + tRNA(Trp) + 54 tRNA(Val) + 33 tRNA(Asp) + 34 tRNA (Glu) + PAS_chr3_0843_peptide  (cytoplasm)

15931. r_PAS_chr3_0845_peptide_translation
   1606 H2O + 803 ATP + 803 GTP + 12 L-Tyrosyl-tRNA(Tyr) + 20 L-Alanyl-tRNA(Ala) + 27 L-Arginyl-tRNA(Arg) + 17 L-Asparaginyl-tRNA(Asn) + 6 L-Cysteinyl-tRNA(Cys) + 12 L-Glutaminyl-tRNA(Gln) + 23 Glycyl-tRNA(Gly) + 8 L-Histidyl-tRNA(His) + 21 L-Isoleucyl-tRNA(Ile) + 32 L-Leucyl-tRNA(Leu) + 30 L-Lysine-tRNA (Lys) + 9 L-Methionyl-tRNA (Met) + 25 L-Phenylalanyl-tRNA(Phe) + 31 L-Prolyl-tRNA(Pro) + 28 L-Seryl-tRNA(Ser) + 10 L-Threonyl-tRNA(Thr) + 10 L-Tryptophanyl-tRNA(Trp) + 29 L-Valyl-tRNA(Val) + 26 L-Aspartyl-tRNA(Asp) + 25 L-Glutamyl-tRNA(Glu) -> 1606 H+ + 1606 Phosphate + 803 ADP + 803 GDP + 12 tRNA(Tyr) + 20 tRNA(Ala) + 27 tRNA(Arg) + 17 tRNA(Asn) + 6 tRNA(Cys) + 12 tRNA(Gln) + 23 tRNA(Gly) + 8 tRNA(His) + 21 tRNA(Ile) + 32 tRNA(Leu) + 30 tRNA(Lys) + 9 tRNA(Met) + 25 tRNA(Phe) + 31 tRNA(Pro) + 28 tRNA(Ser) + 10 tRNA(Thr) + 10 tRNA(Trp) + 29 tRNA(Val) + 26 tRNA(Asp) + 25 tRNA (Glu) + PAS_chr3_0845_peptide  (cytoplasm)

15932. r_PAS_chr3_0859_peptide_translation
   854 H2O + 427 ATP + 427 GTP + 13 L-Tyrosyl-tRNA(Tyr) + 18 L-Alanyl-tRNA(Ala) + 8 L-Arginyl-tRNA(Arg) + 10 L-Asparaginyl-tRNA(Asn) + 2 L-Cysteinyl-tRNA(Cys) + 6 L-Glutaminyl-tRNA(Gln) + 13 Glycyl-tRNA(Gly) + L-Histidyl-tRNA(His) + 11 L-Isoleucyl-tRNA(Ile) + 30 L-Leucyl-tRNA(Leu) + 16 L-Lysine-tRNA (Lys) + 6 L-Methionyl-tRNA (Met) + 18 L-Phenylalanyl-tRNA(Phe) + 7 L-Prolyl-tRNA(Pro) + 13 L-Seryl-tRNA(Ser) + 11 L-Threonyl-tRNA(Thr) + 2 L-Tryptophanyl-tRNA(Trp) + 10 L-Valyl-tRNA(Val) + 9 L-Aspartyl-tRNA(Asp) + 9 L-Glutamyl-tRNA(Glu) -> 854 H+ + 854 Phosphate + 427 ADP + 427 GDP + 13 tRNA(Tyr) + 18 tRNA(Ala) + 8 tRNA(Arg) + 10 tRNA(Asn) + 2 tRNA(Cys) + 6 tRNA(Gln) + 13 tRNA(Gly) + tRNA(His) + 11 tRNA(Ile) + 30 tRNA(Leu) + 16 tRNA(Lys) + 6 tRNA(Met) + 18 tRNA(Phe) + 7 tRNA(Pro) + 13 tRNA(Ser) + 11 tRNA(Thr) + 2 tRNA(Trp) + 10 tRNA(Val) + 9 tRNA(Asp) + 9 tRNA (Glu) + PAS_chr3_0859_peptide  (cytoplasm)